Model Exported from COBRA Toolbox (emilpaulitz/PCM): lipid remodeling, cold stress (part 1 of 3)
Organism: an organism or community that the file does not name
306 reactions and 2 genes.

reaction | equation | compartment | EC | gene rule | PMID
phytyl ester synthase | [FA0706] 18:1(9Z)-acp [Oleoyl-(acyl-carrier-protein)] [chloroplast] + [GL0201] DG(16:2(7Z,10Z)/16:2(7Z,10Z)) [chloroplastMembrane] + 0.459252 prot_G00260 [chloroplast] → holo-[acyl-carrier-protein] [chloroplast] + [GL0301] TG(16:2(7Z,10Z)_16:2(7Z,10Z)_18:1(9Z)) [plastoglobuli] | several | 2.3.1.- | ATYo_0_1G50070 | -
phytyl ester synthase | [FA0706] 18:1(9Z)-acp [Oleoyl-(acyl-carrier-protein)] [chloroplast] + [GL0201] DG(16:2(7Z,10Z)/16:2(7Z,10Z)) [chloroplastMembrane] + 0.462465 prot_G00660 [chloroplast] → holo-[acyl-carrier-protein] [chloroplast] + [GL0301] TG(16:2(7Z,10Z)_16:2(7Z,10Z)_18:1(9Z)) [plastoglobuli] | several | 2.3.1.- | ATYo_0_3G35810 | -
phytyl ester synthase | [FA0706] 18:1(9Z)-acp [Oleoyl-(acyl-carrier-protein)] [chloroplast] + [GL0201] DG(16:2(7Z,10Z)/16:3(7Z,10Z,13Z)) [chloroplastMembrane] + 0.459252 prot_G00260 [chloroplast] → holo-[acyl-carrier-protein] [chloroplast] + [GL0301] TG(16:2(7Z,10Z)_16:3(7Z,10Z,13Z)_18:1(9Z)) [plastoglobuli] | several | 2.3.1.- | ATYo_0_1G50070 | -
phytyl ester synthase | [FA0706] 18:1(9Z)-acp [Oleoyl-(acyl-carrier-protein)] [chloroplast] + [GL0201] DG(16:2(7Z,10Z)/16:3(7Z,10Z,13Z)) [chloroplastMembrane] + 0.462465 prot_G00660 [chloroplast] → holo-[acyl-carrier-protein] [chloroplast] + [GL0301] TG(16:2(7Z,10Z)_16:3(7Z,10Z,13Z)_18:1(9Z)) [plastoglobuli] | several | 2.3.1.- | ATYo_0_3G35810 | -
phytyl ester synthase | [FA0706] 18:1(9Z)-acp [Oleoyl-(acyl-carrier-protein)] [chloroplast] + [GL0201] DG(18:1(9Z)/16:0), prokaryotic [chloroplastMembrane] + 0.459252 prot_G00260 [chloroplast] → holo-[acyl-carrier-protein] [chloroplast] + [GL0301] TG(18:1(9Z)/16:0/18:1(9Z)) [plastoglobuli] | several | 2.3.1.- | ATYo_0_1G50070 | -
phytyl ester synthase | [FA0706] 18:1(9Z)-acp [Oleoyl-(acyl-carrier-protein)] [chloroplast] + [GL0201] DG(18:1(9Z)/16:0), prokaryotic [chloroplastMembrane] + 0.462465 prot_G00660 [chloroplast] → holo-[acyl-carrier-protein] [chloroplast] + [GL0301] TG(18:1(9Z)/16:0/18:1(9Z)) [plastoglobuli] | several | 2.3.1.- | ATYo_0_3G35810 | -
phytyl ester synthase | [FA0706] 18:1(9Z)-acp [Oleoyl-(acyl-carrier-protein)] [chloroplast] + [GL0201] DG(18:1(9Z)/16:1(7Z)), prokaryotic [chloroplastMembrane] + 0.459252 prot_G00260 [chloroplast] → holo-[acyl-carrier-protein] [chloroplast] + [GL0301] TG(18:1(9Z)/16:1(7Z)/18:1(9Z)) [plastoglobuli] | several | 2.3.1.- | ATYo_0_1G50070 | -
phytyl ester synthase | [FA0706] 18:1(9Z)-acp [Oleoyl-(acyl-carrier-protein)] [chloroplast] + [GL0201] DG(18:1(9Z)/16:1(7Z)), prokaryotic [chloroplastMembrane] + 0.462465 prot_G00660 [chloroplast] → holo-[acyl-carrier-protein] [chloroplast] + [GL0301] TG(18:1(9Z)/16:1(7Z)/18:1(9Z)) [plastoglobuli] | several | 2.3.1.- | ATYo_0_3G35810 | -
phytyl ester synthase | [FA0706] 18:1(9Z)-acp [Oleoyl-(acyl-carrier-protein)] [chloroplast] + [GL0201] DG(16:0/18:3(9Z,12Z,15Z)), eukaryotic [chloroplastMembrane] + 0.459252 prot_G00260 [chloroplast] → holo-[acyl-carrier-protein] [chloroplast] + [GL0301] TG(16:0_18:1(9Z)_18:3(9Z,12Z,15Z)) [plastoglobuli] | several | 2.3.1.- | ATYo_0_1G50070 | -
phytyl ester synthase | [FA0706] 18:1(9Z)-acp [Oleoyl-(acyl-carrier-protein)] [chloroplast] + [GL0201] DG(16:0/18:3(9Z,12Z,15Z)), eukaryotic [chloroplastMembrane] + 0.462465 prot_G00660 [chloroplast] → holo-[acyl-carrier-protein] [chloroplast] + [GL0301] TG(16:0_18:1(9Z)_18:3(9Z,12Z,15Z)) [plastoglobuli] | several | 2.3.1.- | ATYo_0_3G35810 | -
phytyl ester synthase | [FA0706] 18:1(9Z)-acp [Oleoyl-(acyl-carrier-protein)] [chloroplast] + [GL0201] DG(18:1(9Z)/16:2(7Z,10Z)), prokaryotic [chloroplastMembrane] + 0.459252 prot_G00260 [chloroplast] → holo-[acyl-carrier-protein] [chloroplast] + [GL0301] TG(18:1(9Z)/16:2(7Z,10Z)/18:1(9Z)) [plastoglobuli] | several | 2.3.1.- | ATYo_0_1G50070 | -
phytyl ester synthase | [FA0706] 18:1(9Z)-acp [Oleoyl-(acyl-carrier-protein)] [chloroplast] + [GL0201] DG(18:1(9Z)/16:2(7Z,10Z)), prokaryotic [chloroplastMembrane] + 0.462465 prot_G00660 [chloroplast] → holo-[acyl-carrier-protein] [chloroplast] + [GL0301] TG(18:1(9Z)/16:2(7Z,10Z)/18:1(9Z)) [plastoglobuli] | several | 2.3.1.- | ATYo_0_3G35810 | -
phytyl ester synthase | [FA0706] 18:1(9Z)-acp [Oleoyl-(acyl-carrier-protein)] [chloroplast] + [GL0201] DG(18:2(9Z,12Z)/16:1(7Z)), prokaryotic [chloroplastMembrane] + 0.459252 prot_G00260 [chloroplast] → holo-[acyl-carrier-protein] [chloroplast] + [GL0301] TG(16:1(7Z)_18:1(9Z)_18:2(9Z,12Z)) [plastoglobuli] | several | 2.3.1.- | ATYo_0_1G50070 | -
phytyl ester synthase | [FA0706] 18:1(9Z)-acp [Oleoyl-(acyl-carrier-protein)] [chloroplast] + [GL0201] DG(18:2(9Z,12Z)/16:1(7Z)), prokaryotic [chloroplastMembrane] + 0.462465 prot_G00660 [chloroplast] → holo-[acyl-carrier-protein] [chloroplast] + [GL0301] TG(16:1(7Z)_18:1(9Z)_18:2(9Z,12Z)) [plastoglobuli] | several | 2.3.1.- | ATYo_0_3G35810 | -
phytyl ester synthase | [FA0706] 18:1(9Z)-acp [Oleoyl-(acyl-carrier-protein)] [chloroplast] + [GL0201] DG(18:2(9Z,12Z)/16:2(7Z,10Z)), prokaryotic [chloroplastMembrane] + 0.459252 prot_G00260 [chloroplast] → holo-[acyl-carrier-protein] [chloroplast] + [GL0301] TG(16:2(7Z,10Z)_18:1(9Z)_18:2(9Z,12Z)) [plastoglobuli] | several | 2.3.1.- | ATYo_0_1G50070 | -
phytyl ester synthase | [FA0706] 18:1(9Z)-acp [Oleoyl-(acyl-carrier-protein)] [chloroplast] + [GL0201] DG(18:2(9Z,12Z)/16:2(7Z,10Z)), prokaryotic [chloroplastMembrane] + 0.462465 prot_G00660 [chloroplast] → holo-[acyl-carrier-protein] [chloroplast] + [GL0301] TG(16:2(7Z,10Z)_18:1(9Z)_18:2(9Z,12Z)) [plastoglobuli] | several | 2.3.1.- | ATYo_0_3G35810 | -
phytyl ester synthase | [FA0706] 18:1(9Z)-acp [Oleoyl-(acyl-carrier-protein)] [chloroplast] + [GL0201] DG(18:3(9Z,12Z,15Z)/16:2(7Z,10Z)), prokaryotic [chloroplastMembrane] + 0.459252 prot_G00260 [chloroplast] → holo-[acyl-carrier-protein] [chloroplast] + [GL0301] TG(16:2(7Z,10Z)_18:1(9Z)_18:3(9Z,12Z,15Z)) [plastoglobuli] | several | 2.3.1.- | ATYo_0_1G50070 | -
phytyl ester synthase | [FA0706] 18:1(9Z)-acp [Oleoyl-(acyl-carrier-protein)] [chloroplast] + [GL0201] DG(18:3(9Z,12Z,15Z)/16:2(7Z,10Z)), prokaryotic [chloroplastMembrane] + 0.462465 prot_G00660 [chloroplast] → holo-[acyl-carrier-protein] [chloroplast] + [GL0301] TG(16:2(7Z,10Z)_18:1(9Z)_18:3(9Z,12Z,15Z)) [plastoglobuli] | several | 2.3.1.- | ATYo_0_3G35810 | -
phytyl ester synthase | [FA0706] 16:0-acp [Hexadecanoyl-[acyl-carrier-protein]] [chloroplast] + [GL0201] DG(18:1(9Z)/16:2(7Z,10Z)), prokaryotic [chloroplastMembrane] + 0.459252 prot_G00260 [chloroplast] → holo-[acyl-carrier-protein] [chloroplast] + [GL0301] TG(16:0_16:2(7Z,10Z)_18:1(9Z)) [plastoglobuli] | several | 2.3.1.- | ATYo_0_1G50070 | -
phytyl ester synthase | [FA0706] 16:0-acp [Hexadecanoyl-[acyl-carrier-protein]] [chloroplast] + [GL0201] DG(18:1(9Z)/16:2(7Z,10Z)), prokaryotic [chloroplastMembrane] + 0.462465 prot_G00660 [chloroplast] → holo-[acyl-carrier-protein] [chloroplast] + [GL0301] TG(16:0_16:2(7Z,10Z)_18:1(9Z)) [plastoglobuli] | several | 2.3.1.- | ATYo_0_3G35810 | -
phytyl ester synthase | [FA0706] 18:1(9Z)-acp [Oleoyl-(acyl-carrier-protein)] [chloroplast] + [GL0201] DG(18:3(9Z,12Z,15Z)/16:3(7Z,10Z,13Z)), prokaryotic [chloroplastMembrane] + 0.459252 prot_G00260 [chloroplast] → holo-[acyl-carrier-protein] [chloroplast] + [GL0301] TG(18:3(9Z,12Z,15Z)/16:3(7Z,10Z,13Z)/18:1(9Z)) [plastoglobuli] | several | 2.3.1.- | ATYo_0_1G50070 | -
phytyl ester synthase | [FA0706] 18:1(9Z)-acp [Oleoyl-(acyl-carrier-protein)] [chloroplast] + [GL0201] DG(18:3(9Z,12Z,15Z)/16:3(7Z,10Z,13Z)), prokaryotic [chloroplastMembrane] + 0.462465 prot_G00660 [chloroplast] → holo-[acyl-carrier-protein] [chloroplast] + [GL0301] TG(18:3(9Z,12Z,15Z)/16:3(7Z,10Z,13Z)/18:1(9Z)) [plastoglobuli] | several | 2.3.1.- | ATYo_0_3G35810 | -
phytyl ester synthase | [FA0706] 18:1(9Z)-acp [Oleoyl-(acyl-carrier-protein)] [chloroplast] + [GL0201] DG(18:1(9Z)_18:2(9Z,12Z)) [chloroplastMembrane] + 0.459252 prot_G00260 [chloroplast] → holo-[acyl-carrier-protein] [chloroplast] + [GL0301] TG(18:1(9Z)/18:2(9Z,12Z)/18:1(9Z)) [plastoglobuli] | several | 2.3.1.- | ATYo_0_1G50070 | -
phytyl ester synthase | [FA0706] 18:1(9Z)-acp [Oleoyl-(acyl-carrier-protein)] [chloroplast] + [GL0201] DG(18:1(9Z)_18:2(9Z,12Z)) [chloroplastMembrane] + 0.462465 prot_G00660 [chloroplast] → holo-[acyl-carrier-protein] [chloroplast] + [GL0301] TG(18:1(9Z)/18:2(9Z,12Z)/18:1(9Z)) [plastoglobuli] | several | 2.3.1.- | ATYo_0_3G35810 | -
phytyl ester synthase | [FA0706] 18:1(9Z)-acp [Oleoyl-(acyl-carrier-protein)] [chloroplast] + [GL0201] DG(18:2(9Z,12Z)/18:2(9Z,12Z)) [chloroplastMembrane] + 0.459252 prot_G00260 [chloroplast] → holo-[acyl-carrier-protein] [chloroplast] + [GL0301] TG(18:1(9Z)_18:2(9Z,12Z)_18:2(9Z,12Z)) [plastoglobuli] | several | 2.3.1.- | ATYo_0_1G50070 | -
phytyl ester synthase | [FA0706] 18:1(9Z)-acp [Oleoyl-(acyl-carrier-protein)] [chloroplast] + [GL0201] DG(18:2(9Z,12Z)/18:2(9Z,12Z)) [chloroplastMembrane] + 0.462465 prot_G00660 [chloroplast] → holo-[acyl-carrier-protein] [chloroplast] + [GL0301] TG(18:1(9Z)_18:2(9Z,12Z)_18:2(9Z,12Z)) [plastoglobuli] | several | 2.3.1.- | ATYo_0_3G35810 | -
phytyl ester synthase | [FA0706] 18:1(9Z)-acp [Oleoyl-(acyl-carrier-protein)] [chloroplast] + [GL0201] DG(18:2(9Z,12Z)_18:3(9Z,12Z,15Z)) [chloroplastMembrane] + 0.459252 prot_G00260 [chloroplast] → holo-[acyl-carrier-protein] [chloroplast] + [GL0301] TG(18:1(9Z)_18:2(9Z,12Z)_18:3(9Z,12Z,15Z)) [plastoglobuli] | several | 2.3.1.- | ATYo_0_1G50070 | -
phytyl ester synthase | [FA0706] 18:1(9Z)-acp [Oleoyl-(acyl-carrier-protein)] [chloroplast] + [GL0201] DG(18:2(9Z,12Z)_18:3(9Z,12Z,15Z)) [chloroplastMembrane] + 0.462465 prot_G00660 [chloroplast] → holo-[acyl-carrier-protein] [chloroplast] + [GL0301] TG(18:1(9Z)_18:2(9Z,12Z)_18:3(9Z,12Z,15Z)) [plastoglobuli] | several | 2.3.1.- | ATYo_0_3G35810 | -
phytyl ester synthase | [FA0706] 18:1(9Z)-acp [Oleoyl-(acyl-carrier-protein)] [chloroplast] + [GL0201] DG(18:3(9Z,12Z,15Z)/18:3(9Z,12Z,15Z)) [chloroplastMembrane] + 0.459252 prot_G00260 [chloroplast] → holo-[acyl-carrier-protein] [chloroplast] + [GL0301] TG(18:3(9Z,12Z,15Z)/18:3(9Z,12Z,15Z)/18:1(9Z)) [plastoglobuli] | several | 2.3.1.- | ATYo_0_1G50070 | -
phytyl ester synthase | [FA0706] 18:1(9Z)-acp [Oleoyl-(acyl-carrier-protein)] [chloroplast] + [GL0201] DG(18:3(9Z,12Z,15Z)/18:3(9Z,12Z,15Z)) [chloroplastMembrane] + 0.462465 prot_G00660 [chloroplast] → holo-[acyl-carrier-protein] [chloroplast] + [GL0301] TG(18:3(9Z,12Z,15Z)/18:3(9Z,12Z,15Z)/18:1(9Z)) [plastoglobuli] | several | 2.3.1.- | ATYo_0_3G35810 | -
phytyl ester synthase | [FA0705] CoA 18:2(9Z,12Z) [Linoleoyl-CoA] [chloroplastMembrane] + [GL0201] DG(16:1(7Z)_16:0) [chloroplastMembrane] + 0.459252 prot_G00260 [chloroplast] → Coenzyme A [chloroplast] + [GL0301] TG(16:0_16:1(7Z)_18:2(9Z,12Z)) [plastoglobuli] | several | 2.3.1.- | ATYo_0_1G50070 | -
phytyl ester synthase | [FA0705] CoA 18:2(9Z,12Z) [Linoleoyl-CoA] [chloroplastMembrane] + [GL0201] DG(16:1(7Z)_16:0) [chloroplastMembrane] + 0.462465 prot_G00660 [chloroplast] → Coenzyme A [chloroplast] + [GL0301] TG(16:0_16:1(7Z)_18:2(9Z,12Z)) [plastoglobuli] | several | 2.3.1.- | ATYo_0_3G35810 | -
phytyl ester synthase | [FA0705] CoA 18:2(9Z,12Z) [Linoleoyl-CoA] [chloroplastMembrane] + [GL0201] DG(16:1(7Z)/16:1(7Z)) [chloroplastMembrane] + 0.459252 prot_G00260 [chloroplast] → Coenzyme A [chloroplast] + [GL0301] TG(16:1(7Z)_16:1(7Z)_18:2(9Z,12Z)) [plastoglobuli] | several | 2.3.1.- | ATYo_0_1G50070 | -
phytyl ester synthase | [FA0705] CoA 18:2(9Z,12Z) [Linoleoyl-CoA] [chloroplastMembrane] + [GL0201] DG(16:1(7Z)/16:1(7Z)) [chloroplastMembrane] + 0.462465 prot_G00660 [chloroplast] → Coenzyme A [chloroplast] + [GL0301] TG(16:1(7Z)_16:1(7Z)_18:2(9Z,12Z)) [plastoglobuli] | several | 2.3.1.- | ATYo_0_3G35810 | -
phytyl ester synthase | [FA0705] CoA 18:2(9Z,12Z) [Linoleoyl-CoA] [chloroplastMembrane] + [GL0201] DG(16:1(7Z)_16:2(7Z,10Z)) [chloroplastMembrane] + 0.459252 prot_G00260 [chloroplast] → Coenzyme A [chloroplast] + [GL0301] TG(16:1(7Z)_16:2(7Z,10Z)_18:2(9Z,12Z)) [plastoglobuli] | several | 2.3.1.- | ATYo_0_1G50070 | -
phytyl ester synthase | [FA0705] CoA 18:2(9Z,12Z) [Linoleoyl-CoA] [chloroplastMembrane] + [GL0201] DG(16:1(7Z)_16:2(7Z,10Z)) [chloroplastMembrane] + 0.462465 prot_G00660 [chloroplast] → Coenzyme A [chloroplast] + [GL0301] TG(16:1(7Z)_16:2(7Z,10Z)_18:2(9Z,12Z)) [plastoglobuli] | several | 2.3.1.- | ATYo_0_3G35810 | -
phytyl ester synthase | [FA0705] CoA 18:2(9Z,12Z) [Linoleoyl-CoA] [chloroplastMembrane] + [GL0201] DG(16:2(7Z,10Z)/16:2(7Z,10Z)) [chloroplastMembrane] + 0.459252 prot_G00260 [chloroplast] → Coenzyme A [chloroplast] + [GL0301] TG(16:2(7Z,10Z)_16:2(7Z,10Z)_18:2(9Z,12Z)) [plastoglobuli] | several | 2.3.1.- | ATYo_0_1G50070 | -
phytyl ester synthase | [FA0705] CoA 18:2(9Z,12Z) [Linoleoyl-CoA] [chloroplastMembrane] + [GL0201] DG(16:2(7Z,10Z)/16:2(7Z,10Z)) [chloroplastMembrane] + 0.462465 prot_G00660 [chloroplast] → Coenzyme A [chloroplast] + [GL0301] TG(16:2(7Z,10Z)_16:2(7Z,10Z)_18:2(9Z,12Z)) [plastoglobuli] | several | 2.3.1.- | ATYo_0_3G35810 | -
phytyl ester synthase | [FA0706] 16:0-acp [Hexadecanoyl-[acyl-carrier-protein]] [chloroplast] + [GL0201] DG(18:2(9Z,12Z)/16:1(7Z)), prokaryotic [chloroplastMembrane] + 0.459252 prot_G00260 [chloroplast] → holo-[acyl-carrier-protein] [chloroplast] + [GL0301] TG(16:0_16:1(7Z)_18:2(9Z,12Z)) [plastoglobuli] | several | 2.3.1.- | ATYo_0_1G50070 | -
phytyl ester synthase | [FA0706] 16:0-acp [Hexadecanoyl-[acyl-carrier-protein]] [chloroplast] + [GL0201] DG(18:2(9Z,12Z)/16:1(7Z)), prokaryotic [chloroplastMembrane] + 0.462465 prot_G00660 [chloroplast] → holo-[acyl-carrier-protein] [chloroplast] + [GL0301] TG(16:0_16:1(7Z)_18:2(9Z,12Z)) [plastoglobuli] | several | 2.3.1.- | ATYo_0_3G35810 | -
phytyl ester synthase | [FA0705] CoA 18:2(9Z,12Z) [Linoleoyl-CoA] [chloroplastMembrane] + [GL0201] DG(16:2(7Z,10Z)/16:3(7Z,10Z,13Z)) [chloroplastMembrane] + 0.459252 prot_G00260 [chloroplast] → Coenzyme A [chloroplast] + [GL0301] TG(16:2(7Z,10Z)_16:3(7Z,10Z,13Z)_18:2(9Z,12Z)) [plastoglobuli] | several | 2.3.1.- | ATYo_0_1G50070 | -
phytyl ester synthase | [FA0705] CoA 18:2(9Z,12Z) [Linoleoyl-CoA] [chloroplastMembrane] + [GL0201] DG(16:2(7Z,10Z)/16:3(7Z,10Z,13Z)) [chloroplastMembrane] + 0.462465 prot_G00660 [chloroplast] → Coenzyme A [chloroplast] + [GL0301] TG(16:2(7Z,10Z)_16:3(7Z,10Z,13Z)_18:2(9Z,12Z)) [plastoglobuli] | several | 2.3.1.- | ATYo_0_3G35810 | -
phytyl ester synthase | [FA0705] CoA 18:2(9Z,12Z) [Linoleoyl-CoA] [chloroplastMembrane] + [GL0201] DG(18:1(9Z)/16:0), prokaryotic [chloroplastMembrane] + 0.459252 prot_G00260 [chloroplast] → Coenzyme A [chloroplast] + [GL0301] TG(16:0_18:1(9Z)_18:2(9Z,12Z)) [plastoglobuli] | several | 2.3.1.- | ATYo_0_1G50070 | -
phytyl ester synthase | [FA0705] CoA 18:2(9Z,12Z) [Linoleoyl-CoA] [chloroplastMembrane] + [GL0201] DG(18:1(9Z)/16:0), prokaryotic [chloroplastMembrane] + 0.462465 prot_G00660 [chloroplast] → Coenzyme A [chloroplast] + [GL0301] TG(16:0_18:1(9Z)_18:2(9Z,12Z)) [plastoglobuli] | several | 2.3.1.- | ATYo_0_3G35810 | -
phytyl ester synthase | [FA0705] CoA 18:2(9Z,12Z) [Linoleoyl-CoA] [chloroplastMembrane] + [GL0201] DG(18:1(9Z)/16:1(7Z)), prokaryotic [chloroplastMembrane] + 0.459252 prot_G00260 [chloroplast] → Coenzyme A [chloroplast] + [GL0301] TG(16:1(7Z)_18:1(9Z)_18:2(9Z,12Z)) [plastoglobuli] | several | 2.3.1.- | ATYo_0_1G50070 | -
phytyl ester synthase | [FA0705] CoA 18:2(9Z,12Z) [Linoleoyl-CoA] [chloroplastMembrane] + [GL0201] DG(18:1(9Z)/16:1(7Z)), prokaryotic [chloroplastMembrane] + 0.462465 prot_G00660 [chloroplast] → Coenzyme A [chloroplast] + [GL0301] TG(16:1(7Z)_18:1(9Z)_18:2(9Z,12Z)) [plastoglobuli] | several | 2.3.1.- | ATYo_0_3G35810 | -
phytyl ester synthase | [FA0705] CoA 18:2(9Z,12Z) [Linoleoyl-CoA] [chloroplastMembrane] + [GL0201] DG(16:0/18:3(9Z,12Z,15Z)), eukaryotic [chloroplastMembrane] + 0.459252 prot_G00260 [chloroplast] → Coenzyme A [chloroplast] + [GL0301] TG(16:0_18:2(9Z,12Z)_18:3(9Z,12Z,15Z)) [plastoglobuli] | several | 2.3.1.- | ATYo_0_1G50070 | -
phytyl ester synthase | [FA0705] CoA 18:2(9Z,12Z) [Linoleoyl-CoA] [chloroplastMembrane] + [GL0201] DG(16:0/18:3(9Z,12Z,15Z)), eukaryotic [chloroplastMembrane] + 0.462465 prot_G00660 [chloroplast] → Coenzyme A [chloroplast] + [GL0301] TG(16:0_18:2(9Z,12Z)_18:3(9Z,12Z,15Z)) [plastoglobuli] | several | 2.3.1.- | ATYo_0_3G35810 | -
phytyl ester synthase | [FA0705] CoA 18:2(9Z,12Z) [Linoleoyl-CoA] [chloroplastMembrane] + [GL0201] DG(18:1(9Z)/16:2(7Z,10Z)), prokaryotic [chloroplastMembrane] + 0.459252 prot_G00260 [chloroplast] → Coenzyme A [chloroplast] + [GL0301] TG(16:2(7Z,10Z)_18:1(9Z)_18:2(9Z,12Z)) [plastoglobuli] | several | 2.3.1.- | ATYo_0_1G50070 | -
phytyl ester synthase | [FA0705] CoA 18:2(9Z,12Z) [Linoleoyl-CoA] [chloroplastMembrane] + [GL0201] DG(18:1(9Z)/16:2(7Z,10Z)), prokaryotic [chloroplastMembrane] + 0.462465 prot_G00660 [chloroplast] → Coenzyme A [chloroplast] + [GL0301] TG(16:2(7Z,10Z)_18:1(9Z)_18:2(9Z,12Z)) [plastoglobuli] | several | 2.3.1.- | ATYo_0_3G35810 | -
phytyl ester synthase | [FA0705] CoA 18:2(9Z,12Z) [Linoleoyl-CoA] [chloroplastMembrane] + [GL0201] DG(18:2(9Z,12Z)/16:1(7Z)), prokaryotic [chloroplastMembrane] + 0.459252 prot_G00260 [chloroplast] → Coenzyme A [chloroplast] + [GL0301] TG(16:1(7Z)_18:2(9Z,12Z)_18:2(9Z,12Z)) [plastoglobuli] | several | 2.3.1.- | ATYo_0_1G50070 | -
phytyl ester synthase | [FA0705] CoA 18:2(9Z,12Z) [Linoleoyl-CoA] [chloroplastMembrane] + [GL0201] DG(18:2(9Z,12Z)/16:1(7Z)), prokaryotic [chloroplastMembrane] + 0.462465 prot_G00660 [chloroplast] → Coenzyme A [chloroplast] + [GL0301] TG(16:1(7Z)_18:2(9Z,12Z)_18:2(9Z,12Z)) [plastoglobuli] | several | 2.3.1.- | ATYo_0_3G35810 | -
phytyl ester synthase | [FA0705] CoA 18:2(9Z,12Z) [Linoleoyl-CoA] [chloroplastMembrane] + [GL0201] DG(18:2(9Z,12Z)/16:2(7Z,10Z)), prokaryotic [chloroplastMembrane] + 0.459252 prot_G00260 [chloroplast] → Coenzyme A [chloroplast] + [GL0301] TG(16:2(7Z,10Z)_18:2(9Z,12Z)_18:2(9Z,12Z)) [plastoglobuli] | several | 2.3.1.- | ATYo_0_1G50070 | -
phytyl ester synthase | [FA0705] CoA 18:2(9Z,12Z) [Linoleoyl-CoA] [chloroplastMembrane] + [GL0201] DG(18:2(9Z,12Z)/16:2(7Z,10Z)), prokaryotic [chloroplastMembrane] + 0.462465 prot_G00660 [chloroplast] → Coenzyme A [chloroplast] + [GL0301] TG(16:2(7Z,10Z)_18:2(9Z,12Z)_18:2(9Z,12Z)) [plastoglobuli] | several | 2.3.1.- | ATYo_0_3G35810 | -
phytyl ester synthase | [FA0705] CoA 18:2(9Z,12Z) [Linoleoyl-CoA] [chloroplastMembrane] + [GL0201] DG(18:3(9Z,12Z,15Z)/16:2(7Z,10Z)), prokaryotic [chloroplastMembrane] + 0.459252 prot_G00260 [chloroplast] → Coenzyme A [chloroplast] + [GL0301] TG(16:2(7Z,10Z)_18:2(9Z,12Z)_18:3(9Z,12Z,15Z)) [plastoglobuli] | several | 2.3.1.- | ATYo_0_1G50070 | -
phytyl ester synthase | [FA0705] CoA 18:2(9Z,12Z) [Linoleoyl-CoA] [chloroplastMembrane] + [GL0201] DG(18:3(9Z,12Z,15Z)/16:2(7Z,10Z)), prokaryotic [chloroplastMembrane] + 0.462465 prot_G00660 [chloroplast] → Coenzyme A [chloroplast] + [GL0301] TG(16:2(7Z,10Z)_18:2(9Z,12Z)_18:3(9Z,12Z,15Z)) [plastoglobuli] | several | 2.3.1.- | ATYo_0_3G35810 | -
phytyl ester synthase | [FA0705] CoA 18:2(9Z,12Z) [Linoleoyl-CoA] [chloroplastMembrane] + [GL0201] DG(18:3(9Z,12Z,15Z)/16:3(7Z,10Z,13Z)), prokaryotic [chloroplastMembrane] + 0.459252 prot_G00260 [chloroplast] → Coenzyme A [chloroplast] + [GL0301] TG(16:3(7Z,10Z,13Z)_18:2(9Z,12Z)_18:3(9Z,12Z,15Z)) [plastoglobuli] | several | 2.3.1.- | ATYo_0_1G50070 | -
phytyl ester synthase | [FA0705] CoA 18:2(9Z,12Z) [Linoleoyl-CoA] [chloroplastMembrane] + [GL0201] DG(18:3(9Z,12Z,15Z)/16:3(7Z,10Z,13Z)), prokaryotic [chloroplastMembrane] + 0.462465 prot_G00660 [chloroplast] → Coenzyme A [chloroplast] + [GL0301] TG(16:3(7Z,10Z,13Z)_18:2(9Z,12Z)_18:3(9Z,12Z,15Z)) [plastoglobuli] | several | 2.3.1.- | ATYo_0_3G35810 | -
phytyl ester synthase | [FA0706] 16:0-acp [Hexadecanoyl-[acyl-carrier-protein]] [chloroplast] + [GL0201] DG(18:2(9Z,12Z)/16:2(7Z,10Z)), prokaryotic [chloroplastMembrane] + 0.459252 prot_G00260 [chloroplast] → holo-[acyl-carrier-protein] [chloroplast] + [GL0301] TG(18:2(9Z,12Z)/16:2(7Z,10Z)/16:0) [plastoglobuli] | several | 2.3.1.- | ATYo_0_1G50070 | -
phytyl ester synthase | [FA0706] 16:0-acp [Hexadecanoyl-[acyl-carrier-protein]] [chloroplast] + [GL0201] DG(18:2(9Z,12Z)/16:2(7Z,10Z)), prokaryotic [chloroplastMembrane] + 0.462465 prot_G00660 [chloroplast] → holo-[acyl-carrier-protein] [chloroplast] + [GL0301] TG(18:2(9Z,12Z)/16:2(7Z,10Z)/16:0) [plastoglobuli] | several | 2.3.1.- | ATYo_0_3G35810 | -
phytyl ester synthase | [FA0705] CoA 18:2(9Z,12Z) [Linoleoyl-CoA] [chloroplastMembrane] + [GL0201] DG(18:1(9Z)_18:2(9Z,12Z)) [chloroplastMembrane] + 0.459252 prot_G00260 [chloroplast] → Coenzyme A [chloroplast] + [GL0301] TG(18:1(9Z)_18:2(9Z,12Z)_18:2(9Z,12Z)) [plastoglobuli] | several | 2.3.1.- | ATYo_0_1G50070 | -
phytyl ester synthase | [FA0705] CoA 18:2(9Z,12Z) [Linoleoyl-CoA] [chloroplastMembrane] + [GL0201] DG(18:1(9Z)_18:2(9Z,12Z)) [chloroplastMembrane] + 0.462465 prot_G00660 [chloroplast] → Coenzyme A [chloroplast] + [GL0301] TG(18:1(9Z)_18:2(9Z,12Z)_18:2(9Z,12Z)) [plastoglobuli] | several | 2.3.1.- | ATYo_0_3G35810 | -
phytyl ester synthase | [FA0705] CoA 18:2(9Z,12Z) [Linoleoyl-CoA] [chloroplastMembrane] + [GL0201] DG(18:2(9Z,12Z)/18:2(9Z,12Z)) [chloroplastMembrane] + 0.459252 prot_G00260 [chloroplast] → Coenzyme A [chloroplast] + [GL0301] TG(18:2(9Z,12Z)/18:2(9Z,12Z)/18:2(9Z,12Z)) [plastoglobuli] | several | 2.3.1.- | ATYo_0_1G50070 | -
phytyl ester synthase | [FA0705] CoA 18:2(9Z,12Z) [Linoleoyl-CoA] [chloroplastMembrane] + [GL0201] DG(18:2(9Z,12Z)/18:2(9Z,12Z)) [chloroplastMembrane] + 0.462465 prot_G00660 [chloroplast] → Coenzyme A [chloroplast] + [GL0301] TG(18:2(9Z,12Z)/18:2(9Z,12Z)/18:2(9Z,12Z)) [plastoglobuli] | several | 2.3.1.- | ATYo_0_3G35810 | -
phytyl ester synthase | [FA0705] CoA 18:2(9Z,12Z) [Linoleoyl-CoA] [chloroplastMembrane] + [GL0201] DG(18:2(9Z,12Z)_18:3(9Z,12Z,15Z)) [chloroplastMembrane] + 0.459252 prot_G00260 [chloroplast] → Coenzyme A [chloroplast] + [GL0301] TG(18:2(9Z,12Z)_18:2(9Z,12Z)_18:3(9Z,12Z,15Z)) [plastoglobuli] | several | 2.3.1.- | ATYo_0_1G50070 | -
phytyl ester synthase | [FA0705] CoA 18:2(9Z,12Z) [Linoleoyl-CoA] [chloroplastMembrane] + [GL0201] DG(18:2(9Z,12Z)_18:3(9Z,12Z,15Z)) [chloroplastMembrane] + 0.462465 prot_G00660 [chloroplast] → Coenzyme A [chloroplast] + [GL0301] TG(18:2(9Z,12Z)_18:2(9Z,12Z)_18:3(9Z,12Z,15Z)) [plastoglobuli] | several | 2.3.1.- | ATYo_0_3G35810 | -
phytyl ester synthase | [FA0705] CoA 18:2(9Z,12Z) [Linoleoyl-CoA] [chloroplastMembrane] + [GL0201] DG(18:3(9Z,12Z,15Z)/18:3(9Z,12Z,15Z)) [chloroplastMembrane] + 0.459252 prot_G00260 [chloroplast] → Coenzyme A [chloroplast] + [GL0301] TG(18:2(9Z,12Z)_18:3(9Z,12Z,15Z)_18:3(9Z,12Z,15Z)) [plastoglobuli] | several | 2.3.1.- | ATYo_0_1G50070 | -
phytyl ester synthase | [FA0705] CoA 18:2(9Z,12Z) [Linoleoyl-CoA] [chloroplastMembrane] + [GL0201] DG(18:3(9Z,12Z,15Z)/18:3(9Z,12Z,15Z)) [chloroplastMembrane] + 0.462465 prot_G00660 [chloroplast] → Coenzyme A [chloroplast] + [GL0301] TG(18:2(9Z,12Z)_18:3(9Z,12Z,15Z)_18:3(9Z,12Z,15Z)) [plastoglobuli] | several | 2.3.1.- | ATYo_0_3G35810 | -
phytyl ester synthase | [FA0705] CoA 18:3(9Z,12Z,15Z) [Linolenoyl-CoA] [chloroplastMembrane] + [GL0201] DG(16:1(7Z)_16:0) [chloroplastMembrane] + 0.459252 prot_G00260 [chloroplast] → Coenzyme A [chloroplast] + [GL0301] TG(16:0_16:1(7Z)_18:3(9Z,12Z,15Z)) [plastoglobuli] | several | 2.3.1.- | ATYo_0_1G50070 | -
phytyl ester synthase | [FA0705] CoA 18:3(9Z,12Z,15Z) [Linolenoyl-CoA] [chloroplastMembrane] + [GL0201] DG(16:1(7Z)_16:0) [chloroplastMembrane] + 0.462465 prot_G00660 [chloroplast] → Coenzyme A [chloroplast] + [GL0301] TG(16:0_16:1(7Z)_18:3(9Z,12Z,15Z)) [plastoglobuli] | several | 2.3.1.- | ATYo_0_3G35810 | -
phytyl ester synthase | [FA0705] CoA 18:3(9Z,12Z,15Z) [Linolenoyl-CoA] [chloroplastMembrane] + [GL0201] DG(16:1(7Z)/16:1(7Z)) [chloroplastMembrane] + 0.459252 prot_G00260 [chloroplast] → Coenzyme A [chloroplast] + [GL0301] TG(16:1(7Z)/16:1(7Z)/18:3(9Z,12Z,15Z)) [plastoglobuli] | several | 2.3.1.- | ATYo_0_1G50070 | -
phytyl ester synthase | [FA0705] CoA 18:3(9Z,12Z,15Z) [Linolenoyl-CoA] [chloroplastMembrane] + [GL0201] DG(16:1(7Z)/16:1(7Z)) [chloroplastMembrane] + 0.462465 prot_G00660 [chloroplast] → Coenzyme A [chloroplast] + [GL0301] TG(16:1(7Z)/16:1(7Z)/18:3(9Z,12Z,15Z)) [plastoglobuli] | several | 2.3.1.- | ATYo_0_3G35810 | -
phytyl ester synthase | [FA0705] CoA 18:3(9Z,12Z,15Z) [Linolenoyl-CoA] [chloroplastMembrane] + [GL0201] DG(16:1(7Z)_16:2(7Z,10Z)) [chloroplastMembrane] + 0.459252 prot_G00260 [chloroplast] → Coenzyme A [chloroplast] + [GL0301] TG(16:1(7Z)_16:2(7Z,10Z)_18:3(9Z,12Z,15Z)) [plastoglobuli] | several | 2.3.1.- | ATYo_0_1G50070 | -
phytyl ester synthase | [FA0705] CoA 18:3(9Z,12Z,15Z) [Linolenoyl-CoA] [chloroplastMembrane] + [GL0201] DG(16:1(7Z)_16:2(7Z,10Z)) [chloroplastMembrane] + 0.462465 prot_G00660 [chloroplast] → Coenzyme A [chloroplast] + [GL0301] TG(16:1(7Z)_16:2(7Z,10Z)_18:3(9Z,12Z,15Z)) [plastoglobuli] | several | 2.3.1.- | ATYo_0_3G35810 | -
phytyl ester synthase | [FA0705] CoA 18:3(9Z,12Z,15Z) [Linolenoyl-CoA] [chloroplastMembrane] + [GL0201] DG(16:2(7Z,10Z)/16:2(7Z,10Z)) [chloroplastMembrane] + 0.459252 prot_G00260 [chloroplast] → Coenzyme A [chloroplast] + [GL0301] TG(16:2(7Z,10Z)_16:2(7Z,10Z)_18:3(9Z,12Z,15Z)) [plastoglobuli] | several | 2.3.1.- | ATYo_0_1G50070 | -
phytyl ester synthase | [FA0705] CoA 18:3(9Z,12Z,15Z) [Linolenoyl-CoA] [chloroplastMembrane] + [GL0201] DG(16:2(7Z,10Z)/16:2(7Z,10Z)) [chloroplastMembrane] + 0.462465 prot_G00660 [chloroplast] → Coenzyme A [chloroplast] + [GL0301] TG(16:2(7Z,10Z)_16:2(7Z,10Z)_18:3(9Z,12Z,15Z)) [plastoglobuli] | several | 2.3.1.- | ATYo_0_3G35810 | -
phytyl ester synthase | [FA0705] CoA 18:3(9Z,12Z,15Z) [Linolenoyl-CoA] [chloroplastMembrane] + [GL0201] DG(16:2(7Z,10Z)/16:3(7Z,10Z,13Z)) [chloroplastMembrane] + 0.459252 prot_G00260 [chloroplast] → Coenzyme A [chloroplast] + [GL0301] TG(16:2(7Z,10Z)_16:3(7Z,10Z,13Z)_18:3(9Z,12Z,15Z)) [plastoglobuli] | several | 2.3.1.- | ATYo_0_1G50070 | -
phytyl ester synthase | [FA0705] CoA 18:3(9Z,12Z,15Z) [Linolenoyl-CoA] [chloroplastMembrane] + [GL0201] DG(16:2(7Z,10Z)/16:3(7Z,10Z,13Z)) [chloroplastMembrane] + 0.462465 prot_G00660 [chloroplast] → Coenzyme A [chloroplast] + [GL0301] TG(16:2(7Z,10Z)_16:3(7Z,10Z,13Z)_18:3(9Z,12Z,15Z)) [plastoglobuli] | several | 2.3.1.- | ATYo_0_3G35810 | -
phytyl ester synthase | [FA0705] CoA 18:3(9Z,12Z,15Z) [Linolenoyl-CoA] [chloroplastMembrane] + [GL0201] DG(18:1(9Z)/16:0), prokaryotic [chloroplastMembrane] + 0.459252 prot_G00260 [chloroplast] → Coenzyme A [chloroplast] + [GL0301] TG(16:0_18:1(9Z)_18:3(9Z,12Z,15Z)) [plastoglobuli] | several | 2.3.1.- | ATYo_0_1G50070 | -
phytyl ester synthase | [FA0705] CoA 18:3(9Z,12Z,15Z) [Linolenoyl-CoA] [chloroplastMembrane] + [GL0201] DG(18:1(9Z)/16:0), prokaryotic [chloroplastMembrane] + 0.462465 prot_G00660 [chloroplast] → Coenzyme A [chloroplast] + [GL0301] TG(16:0_18:1(9Z)_18:3(9Z,12Z,15Z)) [plastoglobuli] | several | 2.3.1.- | ATYo_0_3G35810 | -
phytyl ester synthase | [FA0705] CoA 18:3(9Z,12Z,15Z) [Linolenoyl-CoA] [chloroplastMembrane] + [GL0201] DG(18:1(9Z)/16:1(7Z)), prokaryotic [chloroplastMembrane] + 0.459252 prot_G00260 [chloroplast] → Coenzyme A [chloroplast] + [GL0301] TG(18:1(9Z)/16:1(7Z)/18:3(9Z,12Z,15Z)) [plastoglobuli] | several | 2.3.1.- | ATYo_0_1G50070 | -
phytyl ester synthase | [FA0705] CoA 18:3(9Z,12Z,15Z) [Linolenoyl-CoA] [chloroplastMembrane] + [GL0201] DG(18:1(9Z)/16:1(7Z)), prokaryotic [chloroplastMembrane] + 0.462465 prot_G00660 [chloroplast] → Coenzyme A [chloroplast] + [GL0301] TG(18:1(9Z)/16:1(7Z)/18:3(9Z,12Z,15Z)) [plastoglobuli] | several | 2.3.1.- | ATYo_0_3G35810 | -
phytyl ester synthase | [FA0705] CoA 18:3(9Z,12Z,15Z) [Linolenoyl-CoA] [chloroplastMembrane] + [GL0201] DG(16:0/18:3(9Z,12Z,15Z)), eukaryotic [chloroplastMembrane] + 0.459252 prot_G00260 [chloroplast] → Coenzyme A [chloroplast] + [GL0301] TG(16:0_18:3(9Z,12Z,15Z)_18:3(9Z,12Z,15Z)) [plastoglobuli] | several | 2.3.1.- | ATYo_0_1G50070 | -
phytyl ester synthase | [FA0705] CoA 18:3(9Z,12Z,15Z) [Linolenoyl-CoA] [chloroplastMembrane] + [GL0201] DG(16:0/18:3(9Z,12Z,15Z)), eukaryotic [chloroplastMembrane] + 0.462465 prot_G00660 [chloroplast] → Coenzyme A [chloroplast] + [GL0301] TG(16:0_18:3(9Z,12Z,15Z)_18:3(9Z,12Z,15Z)) [plastoglobuli] | several | 2.3.1.- | ATYo_0_3G35810 | -
phytyl ester synthase | [FA0705] CoA 18:3(9Z,12Z,15Z) [Linolenoyl-CoA] [chloroplastMembrane] + [GL0201] DG(18:1(9Z)/16:2(7Z,10Z)), prokaryotic [chloroplastMembrane] + 0.459252 prot_G00260 [chloroplast] → Coenzyme A [chloroplast] + [GL0301] TG(16:2(7Z,10Z)_18:1(9Z)_18:3(9Z,12Z,15Z)) [plastoglobuli] | several | 2.3.1.- | ATYo_0_1G50070 | -
phytyl ester synthase | [FA0705] CoA 18:3(9Z,12Z,15Z) [Linolenoyl-CoA] [chloroplastMembrane] + [GL0201] DG(18:1(9Z)/16:2(7Z,10Z)), prokaryotic [chloroplastMembrane] + 0.462465 prot_G00660 [chloroplast] → Coenzyme A [chloroplast] + [GL0301] TG(16:2(7Z,10Z)_18:1(9Z)_18:3(9Z,12Z,15Z)) [plastoglobuli] | several | 2.3.1.- | ATYo_0_3G35810 | -
phytyl ester synthase | [FA0705] CoA 18:3(9Z,12Z,15Z) [Linolenoyl-CoA] [chloroplastMembrane] + [GL0201] DG(18:2(9Z,12Z)/16:1(7Z)), prokaryotic [chloroplastMembrane] + 0.459252 prot_G00260 [chloroplast] → Coenzyme A [chloroplast] + [GL0301] TG(16:1(7Z)_18:2(9Z,12Z)_18:3(9Z,12Z,15Z)) [plastoglobuli] | several | 2.3.1.- | ATYo_0_1G50070 | -
phytyl ester synthase | [FA0705] CoA 18:3(9Z,12Z,15Z) [Linolenoyl-CoA] [chloroplastMembrane] + [GL0201] DG(18:2(9Z,12Z)/16:1(7Z)), prokaryotic [chloroplastMembrane] + 0.462465 prot_G00660 [chloroplast] → Coenzyme A [chloroplast] + [GL0301] TG(16:1(7Z)_18:2(9Z,12Z)_18:3(9Z,12Z,15Z)) [plastoglobuli] | several | 2.3.1.- | ATYo_0_3G35810 | -
phytyl ester synthase | [FA0705] CoA 18:3(9Z,12Z,15Z) [Linolenoyl-CoA] [chloroplastMembrane] + [GL0201] DG(18:2(9Z,12Z)/16:2(7Z,10Z)), prokaryotic [chloroplastMembrane] + 0.459252 prot_G00260 [chloroplast] → Coenzyme A [chloroplast] + [GL0301] TG(16:2(7Z,10Z)_18:2(9Z,12Z)_18:3(9Z,12Z,15Z)) [plastoglobuli] | several | 2.3.1.- | ATYo_0_1G50070 | -
phytyl ester synthase | [FA0705] CoA 18:3(9Z,12Z,15Z) [Linolenoyl-CoA] [chloroplastMembrane] + [GL0201] DG(18:2(9Z,12Z)/16:2(7Z,10Z)), prokaryotic [chloroplastMembrane] + 0.462465 prot_G00660 [chloroplast] → Coenzyme A [chloroplast] + [GL0301] TG(16:2(7Z,10Z)_18:2(9Z,12Z)_18:3(9Z,12Z,15Z)) [plastoglobuli] | several | 2.3.1.- | ATYo_0_3G35810 | -
phytyl ester synthase | [FA0705] CoA 18:3(9Z,12Z,15Z) [Linolenoyl-CoA] [chloroplastMembrane] + [GL0201] DG(18:3(9Z,12Z,15Z)/16:2(7Z,10Z)), prokaryotic [chloroplastMembrane] + 0.459252 prot_G00260 [chloroplast] → Coenzyme A [chloroplast] + [GL0301] TG(16:2(7Z,10Z)_18:3(9Z,12Z,15Z)_18:3(9Z,12Z,15Z)) [plastoglobuli] | several | 2.3.1.- | ATYo_0_1G50070 | -
phytyl ester synthase | [FA0705] CoA 18:3(9Z,12Z,15Z) [Linolenoyl-CoA] [chloroplastMembrane] + [GL0201] DG(18:3(9Z,12Z,15Z)/16:2(7Z,10Z)), prokaryotic [chloroplastMembrane] + 0.462465 prot_G00660 [chloroplast] → Coenzyme A [chloroplast] + [GL0301] TG(16:2(7Z,10Z)_18:3(9Z,12Z,15Z)_18:3(9Z,12Z,15Z)) [plastoglobuli] | several | 2.3.1.- | ATYo_0_3G35810 | -
phytyl ester synthase | [FA0705] CoA 18:3(9Z,12Z,15Z) [Linolenoyl-CoA] [chloroplastMembrane] + [GL0201] DG(18:3(9Z,12Z,15Z)/16:3(7Z,10Z,13Z)), prokaryotic [chloroplastMembrane] + 0.459252 prot_G00260 [chloroplast] → Coenzyme A [chloroplast] + [GL0301] TG(16:3(7Z,10Z,13Z)_18:3(9Z,12Z,15Z)_18:3(9Z,12Z,15Z)) [plastoglobuli] | several | 2.3.1.- | ATYo_0_1G50070 | -
phytyl ester synthase | [FA0705] CoA 18:3(9Z,12Z,15Z) [Linolenoyl-CoA] [chloroplastMembrane] + [GL0201] DG(18:3(9Z,12Z,15Z)/16:3(7Z,10Z,13Z)), prokaryotic [chloroplastMembrane] + 0.462465 prot_G00660 [chloroplast] → Coenzyme A [chloroplast] + [GL0301] TG(16:3(7Z,10Z,13Z)_18:3(9Z,12Z,15Z)_18:3(9Z,12Z,15Z)) [plastoglobuli] | several | 2.3.1.- | ATYo_0_3G35810 | -
phytyl ester synthase | [FA0705] CoA 18:3(9Z,12Z,15Z) [Linolenoyl-CoA] [chloroplastMembrane] + [GL0201] DG(18:1(9Z)_18:2(9Z,12Z)) [chloroplastMembrane] + 0.459252 prot_G00260 [chloroplast] → Coenzyme A [chloroplast] + [GL0301] TG(18:1(9Z)_18:2(9Z,12Z)_18:3(9Z,12Z,15Z)) [plastoglobuli] | several | 2.3.1.- | ATYo_0_1G50070 | -
phytyl ester synthase | [FA0705] CoA 18:3(9Z,12Z,15Z) [Linolenoyl-CoA] [chloroplastMembrane] + [GL0201] DG(18:1(9Z)_18:2(9Z,12Z)) [chloroplastMembrane] + 0.462465 prot_G00660 [chloroplast] → Coenzyme A [chloroplast] + [GL0301] TG(18:1(9Z)_18:2(9Z,12Z)_18:3(9Z,12Z,15Z)) [plastoglobuli] | several | 2.3.1.- | ATYo_0_3G35810 | -
phytyl ester synthase | [FA0706] 16:0-acp [Hexadecanoyl-[acyl-carrier-protein]] [chloroplast] + [GL0201] DG(18:3(9Z,12Z,15Z)/16:2(7Z,10Z)), prokaryotic [chloroplastMembrane] + 0.459252 prot_G00260 [chloroplast] → holo-[acyl-carrier-protein] [chloroplast] + [GL0301] TG(16:0_16:2(7Z,10Z)_18:3(9Z,12Z,15Z)) [plastoglobuli] | several | 2.3.1.- | ATYo_0_1G50070 | -
phytyl ester synthase | [FA0706] 16:0-acp [Hexadecanoyl-[acyl-carrier-protein]] [chloroplast] + [GL0201] DG(18:3(9Z,12Z,15Z)/16:2(7Z,10Z)), prokaryotic [chloroplastMembrane] + 0.462465 prot_G00660 [chloroplast] → holo-[acyl-carrier-protein] [chloroplast] + [GL0301] TG(16:0_16:2(7Z,10Z)_18:3(9Z,12Z,15Z)) [plastoglobuli] | several | 2.3.1.- | ATYo_0_3G35810 | -
phytyl ester synthase | [FA0705] CoA 18:3(9Z,12Z,15Z) [Linolenoyl-CoA] [chloroplastMembrane] + [GL0201] DG(18:2(9Z,12Z)/18:2(9Z,12Z)) [chloroplastMembrane] + 0.459252 prot_G00260 [chloroplast] → Coenzyme A [chloroplast] + [GL0301] TG(18:2(9Z,12Z)_18:2(9Z,12Z)_18:3(9Z,12Z,15Z)) [plastoglobuli] | several | 2.3.1.- | ATYo_0_1G50070 | -
phytyl ester synthase | [FA0705] CoA 18:3(9Z,12Z,15Z) [Linolenoyl-CoA] [chloroplastMembrane] + [GL0201] DG(18:2(9Z,12Z)/18:2(9Z,12Z)) [chloroplastMembrane] + 0.462465 prot_G00660 [chloroplast] → Coenzyme A [chloroplast] + [GL0301] TG(18:2(9Z,12Z)_18:2(9Z,12Z)_18:3(9Z,12Z,15Z)) [plastoglobuli] | several | 2.3.1.- | ATYo_0_3G35810 | -
phytyl ester synthase | [FA0705] CoA 18:3(9Z,12Z,15Z) [Linolenoyl-CoA] [chloroplastMembrane] + [GL0201] DG(18:2(9Z,12Z)_18:3(9Z,12Z,15Z)) [chloroplastMembrane] + 0.459252 prot_G00260 [chloroplast] → Coenzyme A [chloroplast] + [GL0301] TG(18:2(9Z,12Z)_18:3(9Z,12Z,15Z)_18:3(9Z,12Z,15Z)) [plastoglobuli] | several | 2.3.1.- | ATYo_0_1G50070 | -
phytyl ester synthase | [FA0705] CoA 18:3(9Z,12Z,15Z) [Linolenoyl-CoA] [chloroplastMembrane] + [GL0201] DG(18:2(9Z,12Z)_18:3(9Z,12Z,15Z)) [chloroplastMembrane] + 0.462465 prot_G00660 [chloroplast] → Coenzyme A [chloroplast] + [GL0301] TG(18:2(9Z,12Z)_18:3(9Z,12Z,15Z)_18:3(9Z,12Z,15Z)) [plastoglobuli] | several | 2.3.1.- | ATYo_0_3G35810 | -
phytyl ester synthase | [FA0705] CoA 18:3(9Z,12Z,15Z) [Linolenoyl-CoA] [chloroplastMembrane] + [GL0201] DG(18:3(9Z,12Z,15Z)/18:3(9Z,12Z,15Z)) [chloroplastMembrane] + 0.459252 prot_G00260 [chloroplast] → Coenzyme A [chloroplast] + [GL0301] TG(18:3(9Z,12Z,15Z)/18:3(9Z,12Z,15Z)/18:3(9Z,12Z,15Z)) [plastoglobuli] | several | 2.3.1.- | ATYo_0_1G50070 | -